Reactions with no subsystem in Mucilaginibacter auburnensis (part 1 of 2)
Subsystem of 1457233.0 (lanl/friendlyNets), a genome-scale metabolic model of Mucilaginibacter auburnensis. It holds 227 reactions and 205 genes.

reaction | equation | compartment | EC | gene rule | PMID
rxn05250_c0: FACOAL160(ISO) | fa6 + ATP + CoA → AMP + fa6coa + PPi | cytosol | 6.2.1.3 | WP_100340419.1 | -
rxn05457_c0: [Acyl-carrier-protein] acetyltransferase | Myristoyl-ACP + CoA ⇌ Myristoyl-CoA + ACP | cytosol | - | WP_100342527.1 | -
rxn05459_c0: stearyl-ACP:[acyl-carrier-protein] transferase | Octodecanoyl-ACP + CoA + H+ ⇌ strcoa + ACP | cytosol | 2.3.1.3 | WP_100342527.1 | -
rxn08017_c0: acyl-[acyl-carrier-protein] synthetase  (n-C16:1) | hexadecenoate + ATP + ACP → Hexadecenoyl-ACP + PPi + AMP + 2 H+ | cytosol | 6.2.1.20 | WP_211290073.1 or WP_008508386.1 or WP_100341870.1 | -
rxn08020_c0: laurate-[acyl-carrier-protein] ligase | ddca + ATP + ACP → PPi + AMP + H+ + Dodecanoyl-ACP | cytosol | 6.2.1.20 | WP_211290073.1 or WP_008508386.1 or WP_100341870.1 | -
rxn08546_c0: glycerol-3-phosphate acyltransferase (C12:0) | Glycerol-3-phosphate + Dodecanoyl-ACP → 1-dodecanoyl-sn-glycerol 3-phosphate + ACP | cytosol | 2.3.1.15 | WP_211290073.1 or WP_008508386.1 or WP_100341870.1 | -
rxn08015_c0: acyl-[acyl-carrier-protein] synthetase  (n-C14:1) | tetradecenoate + ATP + ACP → PPi + AMP + 2 H+ + Tetradecenoyl-ACP | cytosol | 6.2.1.20 | WP_211290073.1 or WP_008508386.1 or WP_100341870.1 | -
rxn08548_c0: glycerol-3-phosphate acyltransferase (C14:1) | Tetradecenoyl-ACP + 2 H+ + Glycerol-3-phosphate → 1-tetradec-7-enoyl-sn-glycerol 3-phosphate + ACP | cytosol | 2.3.1.15 | WP_211290073.1 or WP_008508386.1 or WP_100341870.1 | -
bio1: biomass | 0.00280616 Spermidine + 0.0250106 core oligosaccharide lipid A + 0.00280616 Ca2+ + 0.0311453 Stearoylcardiolipin (B. subtilis) + 0.00280616 Calomide + 0.00280616 Tetrahydrofolate + 0.00280616 Ubiquinone-8 + 0.00280616 Heme + 0.00280616 Fe2+ + 0.0250106 Peptidoglycan polymer (n subunits) + 0.00280616 Menaquinone 8 + 0.00280616 Riboflavin + 0.00280616 NAD + 0.00280616 Siroheme + 40.1102 ATP + 0.219088 L-Glutamate + 0.0908319 UTP + 0.00280616 FMN + 0.00280616 CoA + 0.0311453 phosphatidylethanolamine dioctadecanoyl + 0.0311453 Phosphatidylglycerol dioctadecanoyl + 0.00280616 Sulfate + 0.427934 L-Alanine + DNA replication + 0.00280616 Mn2+ + 0.00280616 Zn2+ + 0.211073 L-Threonine + 0.00280616 10-Formyltetrahydrofolate + 0.00280616 Pyridoxal phosphate + 0.00280616 BIOT + 0.00280616 ACP + 0.246697 L-Arginine + 0.00280616 S-Adenosyl-L-methionine + 0.0157642 TTP + Protein biosynthesis + 0.135407 GTP + 0.375389 L-Leucine + 0.00280616 GSH + 0.00280616 Co2+ + 0.00280616 Cu2+ + 0.200831 L-Aspartate + 0.184355 L-Proline + 0.0841036 CTP + 0.00280616 2-Demethylmenaquinone 8 + 0.241799 L-Isoleucine + 0.219088 L-Glutamine + 0.00280616 NADP + 0.00280616 5-Methyltetrahydrofolate + 0.50987 Glycine + 0.154519 L-Phenylalanine + RNA transcription + 0.00280616 Putrescine + 0.0162769 dCTP + 0.200831 L-Asparagine + 0.127801 L-Methionine + 0.00280616 UDP-N-acetylglucosamine + 0.0157642 dATP + 0.00280616 Cl- + 0.352233 L-Valine + 0.0250106 Bactoprenyl diphosphate + 0.120677 L-Tyrosine + 0.0472019 L-Tryptophan + 0.0162769 dGTP + 0.00280616 fe3 + 0.0761465 L-Cysteine + 0.00280616 TPP + 0.0792636 L-Histidine + 35.5403 H2O + 0.00280616 FAD + 0.179456 L-Serine + 0.00280616 K+ + 0.285438 L-Lysine + 0.00280616 Mg → Biomass + 0.00280616 Dimethylbenzimidazole + 0.00280616 apo-ACP + 40 ADP + 40 H+ + 0.4846 PPi + 39.9972 Phosphate + 0.0250106 Peptidoglycan polymer (n-1 subunits) + 0.00280616 Cobinamide | cytosol | - | - | -
rxn10199_c0: Peptidoglycan subunit synthesis | Peptidoglycan polymer (n-1 subunits) + Undecaprenyl-diphospho-N-acetylmuramoyl--N-acetylglucosamine-L-ala-D-glu-meso-2-6-diaminopimeloyl-D-ala-D-ala ⇌ Bactoprenyl diphosphate + Peptidoglycan polymer (n subunits) | cytosol | - | WP_100342126.1 or WP_100340892.1 | -
rxn13783_c0: DNA replication | → DNA replication | cytosol | - | WP_100340468.1 or WP_100340749.1 or (WP_100341513.1 and WP_100340341.1 and (WP_245857103.1 or WP_245857099.1) and WP_100342051.1 and WP_100340436.1 and WP_100342356.1 and (WP_100340363.1 or WP_100340577.1) and WP_100341998.1 and WP_100341425.1 and WP_100340210.1 and WP_100342460.1 and WP_100341518.1 and WP_100339630.1 and WP_100342167.1) | -
rxn10270_c0: isohexadecanoyl-Phosphatidylglycerophosphate phosphohydrolase | Diisohexadecanoylphosphatidylglycerophosphate + H2O → Diisohexadecanoylphosphatidylglycerol + Phosphate + H+ | cytosol | 3.1.3.27 | WP_100339684.1 | -
rxn12637_c0: aminopeptidase | gly-asp-L + H2O ⇌ Glycine + L-Aspartate | cytosol | 3.4.13.18 | WP_100339621.1 or WP_100342661.1 or WP_100339407.1 | -
rxn12846_c0: Gly-Phe aminopeptidase | Gly-Phe + H2O ⇌ L-Phenylalanine + Glycine | cytosol | 3.4.11.2 | WP_100339621.1 or WP_100342661.1 or WP_100339407.1 | -
rxn12641_c0: aminopeptidase | H2O + L-alanylglycine ⇌ L-Alanine + Glycine | cytosol | 3.4.13.18 | WP_100339621.1 or WP_100342661.1 or WP_100339407.1 | -
rxn12847_c0: Gly-Try aminopeptidase | Gly-Tyr + H2O ⇌ L-Tyrosine + Glycine | cytosol | 3.4.11.2 | WP_100339621.1 or WP_100342661.1 or WP_100339407.1 | -
rxn12646_c0: aminopeptidase | Gly-Gln + H2O ⇌ Glycine + L-Glutamine | cytosol | 3.4.13.18 | WP_100339621.1 or WP_100342661.1 or WP_100339407.1 | -
rxn12844_c0: Gly-Cys aminopeptidase | Gly-Cys + H2O ⇌ Glycine + L-Cysteine | cytosol | 3.4.11.2 | WP_100339621.1 or WP_100342661.1 or WP_100339407.1 | -
rxn12634_c0: methionyl aminopeptidase | gly-glu-L + H2O ⇌ L-Glutamate + Glycine | cytosol | - | WP_100339621.1 or WP_100342661.1 or WP_100339407.1 | -
rxn01210_c0: 10-Formyltetrahydrofolate:L-glutamate ligase (ADP-forming) | 10-Formyltetrahydrofolate + ATP + L-Glutamate → 10-Formyl-THF-L-glutamate + ADP + Phosphate + H+ | cytosol | 6.3.2.12, 6.3.2.17 | WP_100340767.1 and WP_100340767.1 | -
rxn12640_c0: methionyl aminopeptidase | H2O + ala-L-glu-L ⇌ L-Glutamate + L-Alanine | cytosol | - | WP_100339621.1 or WP_100342661.1 or WP_100339407.1 | -
rxn02792_c0: gamma-glutamyltranspeptidase family protein | L-Glutamate + H+ + L-3-Cyanoalanine → gamma-Glutamyl-3-aminopropiononitrile + H2O + CO2 | cytosol | 2.3.2.2 | WP_100340643.1 | -
rxn12644_c0: methionyl aminopeptidase | H2O + ala-L-Thr-L ⇌ L-Threonine + L-Alanine | cytosol | - | WP_100339621.1 or WP_100342661.1 or WP_100339407.1 | -
rxn12639_c0: aminopeptidase | Ala-Gln + H2O ⇌ L-Alanine + L-Glutamine | cytosol | 3.4.13.18 | WP_100339621.1 or WP_100342661.1 or WP_100339407.1 | -
rxn12633_c0: aminopeptidase | H2O + ala-L-asp-L ⇌ L-Alanine + L-Aspartate | cytosol | 3.4.13.18 | WP_100339621.1 or WP_100342661.1 or WP_100339407.1 | -
rxn12642_c0: aminopeptidase | Ala-His + H2O ⇌ L-Alanine + L-Histidine | cytosol | 3.4.13.18 | WP_100339621.1 or WP_100342661.1 or WP_100339407.1 | -
rxn12636_c0: methionyl aminopeptidase | met-L-ala-L + H2O + H+ ⇌ L-Alanine + L-Methionine | cytosol | - | WP_100339621.1 or WP_100342661.1 or WP_100339407.1 | -
rxn11251_c0: UDP-N-acetylmuramate-alanine ligase | ATP + L-Alanine + UDP-MurNAc → H2O + ADP + Phosphate + UDP-N-acetylmuramoyl-L-alanine | cytosol | - | - | -
rxn07439_c0: L-methionine:thioredoxin-disulfide S-oxidoreductase [L-methionine (R)-S-oxide-forming] | H2O + L-Methionine + trdox ⇌ L-Methionine (R)-S-oxide + trdrd | cytosol | 1.8.4.14 | WP_100341415.1 | -
rxn05733_c0: O3-acetyl-L-serine:thiosulfate 2-amino-2-carboxyethyltransferase (reducing, L-cysteine-forming) | H2S2O3 + trdrd + O-Acetyl-L-serine → Acetate + Sulfite + trdox + H+ + L-Cysteine | cytosol | 2.5.1.47, 2.5.1.49 | WP_100340843.1 or WP_245856806.1 or WP_100339686.1 | -
rxn05902_c0: sulphite reductase | 3 Oxidizedferredoxin + 3 H2O + H2S ⇌ 3 Reducedferredoxin + 6 H+ + Sulfite | cytosol | 1.8.7.1 | WP_100341480.1 | -
rxn07438_c0: peptide-methionine:thioredoxin-disulfide S-oxidoreductase | Peptide-L-methionine + H2O + trdox ⇌ Peptide-L-methionine (R)-S-oxide + trdrd | cytosol | 1.8.4.12 | WP_100340332.1 or WP_100340889.1 | -
rxn05256_c0: AMP,sulfite:thioredoxin-disulfide oxidoreductase(adenosine-5'-phosphosulfate-forming) | APS + trdrd → AMP + H+ + Sulfite + trdox | cytosol | 1.8.4.10 | WP_100341482.1 | -
rxn09296_c0: hydrogen peroxide reductase (thioredoxin) | H2O2 + trdrd → 2 H2O + trdox | cytosol | 1.11.1.- | WP_100340381.1 | -
rxn12635_c0: aminopeptidase | H2O + Gly-Met ⇌ Glycine + L-Methionine | cytosol | 3.4.13.18 | WP_100339621.1 or WP_100342661.1 or WP_100339407.1 | -
rxn12845_c0: Gly-Leu aminopeptidase | Gly-Leu + H2O ⇌ Glycine + L-Leucine | cytosol | 3.4.11.2 | WP_100339621.1 or WP_100342661.1 or WP_100339407.1 | -
rxn12645_c0: methionyl aminopeptidase | H2O + gly-asn-L ⇌ Glycine + L-Asparagine | cytosol | - | WP_100339621.1 or WP_100342661.1 or WP_100339407.1 | -
rxn09240_c0: Sulfate adenyltransferase | GTP + Sulfate + H2O + ATP → GDP + APS + Phosphate + PPi + H+ | cytosol | - | WP_100341318.1 and WP_100340277.1 | -
rxn08084_c0: 1-tetradecanoyl-sn-glycerol 3-phosphate O-acyltransferase (n-C14:0) | 1-tetradecanoyl-sn-glycerol 3-phosphate + H+ + Myristoyl-ACP → 1,2-ditetradecanoyl-sn-glycerol 3-phosphate + ACP | cytosol | 2.3.1.51 | WP_100341452.1 or WP_100339971.1 | -
rxn08307_c0: CDP-diacylglycerol synthetase (n-C14:0) | CTP + 1,2-ditetradecanoyl-sn-glycerol 3-phosphate → PPi + H+ + CDP-1,2-ditetradecanoylglycerol | cytosol | 2.7.7.41 | WP_100339716.1 | -
rxn09206_c0: Phosphatidylserine syntase (n-C14:0) | CDP-1,2-ditetradecanoylglycerol + L-Serine → phosphatidylserine ditetradecanoyl + CMP + 2 H+ | cytosol | 2.7.8.8 | WP_100340717.1 | -
rxn09198_c0: Phosphatidylserine decarboxylase (n-C14:0) | 2 H+ + phosphatidylserine ditetradecanoyl → phosphatidylethanolamine ditetradecanoyl + CO2 | cytosol | 4.1.1.65 | WP_100339717.1 | -
rxn10225_c0: isohexadecanoyl-phosphatidate cytidylyltransferase | 1,2-diisohexadecanoyl-sn-glycerol 3-phosphate + CTP → PPi + H+ + CDP-1,2-diisohexadecanoylglycerol | cytosol | 2.7.7.41 | WP_100339716.1 | -
rxn10231_c0: isohexadecanoyl-CDPdiacylglycerol-serine O-phosphatidyltransferase | CDP-1,2-diisohexadecanoylglycerol + L-Serine → Diisohexadecanoylphosphatidylserine + CMP + 2 H+ | cytosol | 2.7.8.8 | WP_100340717.1 | -
rxn10237_c0: isohexadecanoyl-phosphatidylserine decarboxylase | 2 H+ + Diisohexadecanoylphosphatidylserine → Diisohexadecanoylphosphatidylethanolamine + CO2 | cytosol | 4.1.1.65 | WP_100339717.1 | -
rxn00816_c0: Lactose galactohydrolase | LACT + H2O ⇌ Galactose + D-Glucose | cytosol | 3.2.1.108, 3.2.1.23 | WP_100339392.1 or WP_100340316.1 or WP_100341013.1 or WP_100339810.1 | -
rxn08934_c0: Maltodextrin glucosidase (maltopentaose) | Maltopentaose + H2O ⇌ Maltotetraose + D-Glucose | cytosol | - | WP_100339881.1 or WP_100339390.1 | -
rxn08935_c0: Maltodextrin glucosidase (maltohexaose) | Maltohexaose + H2O ⇌ D-Glucose + Maltopentaose | cytosol | - | WP_100339881.1 or WP_100339390.1 | -
rxn00223_c0: D-glucose aldose-ketose-isomerase | D-Glucose ⇌ D-Fructose | cytosol | 5.3.1.5 | WP_100340543.1 | -
rxn00547_c0: ATP:D-fructose 6-phosphotransferase | D-Fructose + ATP → ADP + H+ + D-fructose-6-phosphate | cytosol | 2.7.1.1, 2.7.1.4 | WP_100342139.1 | -
rxn00559_c0: D-mannose-6-phosphate aldose-ketose-isomerase | D-mannose-6-phosphate ⇌ D-fructose-6-phosphate | cytosol | 5.3.1.8 | WP_100342088.1 | -
rxn00558_c0: D-glucose-6-phosphate aldose-ketose-isomerase | D-glucose-6-phosphate ⇌ D-fructose-6-phosphate | cytosol | 5.3.1.9 | WP_100340470.1 | -
rxn11944_c0: Methyltransferase | S-Adenosyl-L-methionine + Tetrahydropteroyltri-L-glutamate → S-Adenosyl-homocysteine + 5-Methyltetrahydropteroyltri-L-glutamate + H+ | cytosol | 2.1.1.- | WP_100341917.1 | -
rxn08308_c0: CDP-diacylglycerol synthetase (n-C14:1) | 1,2-ditetradec-7-enoyl-sn-glycerol 3-phosphate + CTP → CDP-1,2-ditetradec-7-enoylglycerol + PPi + H+ | cytosol | 2.7.7.41 | WP_100339716.1 | -
rxn09207_c0: Phosphatidylserine syntase (n-C14:1) | L-Serine + CDP-1,2-ditetradec-7-enoylglycerol → CMP + 2 H+ + phosphatidylserine ditetradec-7-enoyl | cytosol | 2.7.8.8 | WP_100340717.1 | -
rxn09199_c0: Phosphatidylserine decarboxylase (n-C14:1) | phosphatidylserine ditetradec-7-enoyl + 2 H+ → phosphatidylethanolamine ditetradec-7-enoyl + CO2 | cytosol | 4.1.1.65 | WP_100339717.1 | -
rxn05434_c0: 6-methyl-trans-oct-2-enoyl-ACP:NAD+ oxidoreductase (A-specific) | 6-methyl-trans-oct-2-enoyl-ACP + NADH + H+ → 6-methyl-octanoyl-ACP + NAD | cytosol | 1.3.1.0 | WP_100339894.1 or WP_100342352.1 | -
rxn05386_c0: 5-methyl-3-hydroxy-hexanoyl-ACP hydro-lyase | 5-methyl-3-hydroxy-hexanoyl-ACP ⇌ 5-methyl-trans-hex-2-enoyl-ACP + H2O | cytosol | 4.2.1.0 | WP_100341861.1 or WP_100339949.1 | -
rxn05439_c0: 5-methyl-trans-hex-2-enoyl-ACP:NAD+ oxidoreductase (A-specific) | NADH + H+ + 5-methyl-trans-hex-2-enoyl-ACP → 5-methyl-hexanoyl-ACP + NAD | cytosol | 1.3.1.0 | WP_100339894.1 or WP_100342352.1 | -
rxn08669_c0: Glycerophosphodiester phosphodiesterase (Glycerophosphoglycerol) | Glycerophosphoglycerol + H2O → Glycerol-3-phosphate + Glycerol + H+ | cytosol | 3.1.4.46 | WP_169927091.1 | -
rxn08668_c0: Glycerophosphodiester phosphodiesterase (Glycerophosphoserine) | Glycerophosphoserine + H2O ⇌ L-Serine + H+ + Glycerol-3-phosphate | cytosol | 3.1.4.46 | WP_169927091.1 | -
rxn10228_c0: isotetradecanoyl-CDPdiacylglycerol-serine O-phosphatidyltransferase | CDP-1,2-diisotetradecanoylglycerol + L-Serine → Diisotetradecanoylphosphatidylserine + CMP + 2 H+ | cytosol | 2.7.8.8 | WP_100340717.1 | -
rxn10234_c0: isotetradecanoyl-phosphatidylserine decarboxylase | 2 H+ + Diisotetradecanoylphosphatidylserine → Diisotetradecanoylphosphatidylethanolamine + CO2 | cytosol | 4.1.1.65 | WP_100339717.1 | -
rxn00953_c0: L-Serine hydro-lyase (adding homocysteine) | Homocysteine + L-Serine ⇌ Cystathionine + H2O | cytosol | 4.2.1.22 | WP_100341731.1 | -
rxn09209_c0: Phosphatidylserine syntase (n-C16:1) | CDP-1,2-dihexadec-9-enoylglycerol + L-Serine → phosphatidylserine dihexadec-9-enoyl + CMP + 2 H+ | cytosol | 2.7.8.8 | WP_100340717.1 | -
rxn09201_c0: Phosphatidylserine decarboxylase (n-C16:1) | 2 H+ + phosphatidylserine dihexadec-9-enoyl → phosphatidylethanolamine dihexadec-9enoyl + CO2 | cytosol | 4.1.1.65 | WP_100339717.1 | -
rxn10230_c0: anteisopentadecanoyl-CDPdiacylglycerol-serine O-phosphatidyltransferase | CDP-1,2-dianteisopentadecanoylglycerol + L-Serine → Dianteisopentadecanoylphosphatidylserine + CMP + 2 H+ | cytosol | 2.7.8.8 | WP_100340717.1 | -
rxn10236_c0: anteisopentadecanoyl-phosphatidylserine decarboxylase | 2 H+ + Dianteisopentadecanoylphosphatidylserine → Dianteisopentadecanoylphosphatidylethanolamine + CO2 | cytosol | 4.1.1.65 | WP_100339717.1 | -
rxn10227_c0: anteisoheptadecanoyl-CDPdiacylglycerol-serine O-phosphatidyltransferase | CDP-1,2-dianteisoheptadecanoylglycerol + L-Serine → Dianteisoheptadecanoylphosphatidylserine + CMP + 2 H+ | cytosol | 2.7.8.8 | WP_100340717.1 | -
rxn10233_c0: anteisoheptadecanoyl-phosphatidylserine decarboxylase | 2 H+ + Dianteisoheptadecanoylphosphatidylserine → Dianteisoheptadecanoylphosphatidylethanolamine + CO2 | cytosol | 4.1.1.65 | WP_100339717.1 | -
rxn09210_c0: Phosphatidylserine syntase (n-C18:0) | L-Serine + CDP-1,2-dioctadecanoylglycerol → CMP + 2 H+ + phosphatidylserine dioctadecanoyl | cytosol | 2.7.8.8 | WP_100340717.1 | -
rxn09202_c0: Phosphatidylserine decarboxylase (n-C18:0) | phosphatidylserine dioctadecanoyl + 2 H+ → phosphatidylethanolamine dioctadecanoyl + CO2 | cytosol | 4.1.1.65 | WP_100339717.1 | -
rxn09205_c0: Phosphatidylserine syntase (n-C12:0) | L-Serine + CDP-1,2-didodecanoylglycerol → CMP + 2 H+ + phosphatidylserine didodecanoyl | cytosol | 2.7.8.8 | WP_100340717.1 | -
rxn09197_c0: Phosphatidylserine decarboxylase (n-C12:0) | phosphatidylserine didodecanoyl + 2 H+ → phosphatidylethanolamine didodecanoyl + CO2 | cytosol | 4.1.1.65 | WP_100339717.1 | -
rxn10229_c0: isopentadecanoyl-CDPdiacylglycerol-serine O-phosphatidyltransferase | CDP-1,2-diisopentadecanoylglycerol + L-Serine → CMP + 2 H+ + Diisopentadecanoylphosphatidylserine | cytosol | 2.7.8.8 | WP_100340717.1 | -
rxn10235_c0: isopentadecanoyl-phosphatidylserine decarboxylase | Diisopentadecanoylphosphatidylserine + 2 H+ → Diisopentadecanoylphosphatidylethanolamine + CO2 | cytosol | 4.1.1.65 | WP_100339717.1 | -
rxn10226_c0: isoheptadecanoyl-CDPdiacylglycerol-serine O-phosphatidyltransferase | CDP-1,2-diisoheptadecanoylglycerol + L-Serine → Diisoheptadecanoylphosphatidylserine + CMP + 2 H+ | cytosol | 2.7.8.8 | WP_100340717.1 | -
rxn10232_c0: isoheptadecanoyl-phosphatidylserine decarboxylase | 2 H+ + Diisoheptadecanoylphosphatidylserine → Diisoheptadecanoylphosphatidylethanolamine + CO2 | cytosol | 4.1.1.65 | WP_100339717.1 | -
rxn09211_c0: Phosphatidylserine syntase (n-C18:1) | L-Serine + CDP-1,2-dioctadec-11-enoylglycerol → phosphatidylserine dioctadec-11-enoyl + CMP + 2 H+ | cytosol | 2.7.8.8 | WP_100340717.1 | -
rxn09203_c0: Phosphatidylserine decarboxylase (n-C18:1) | 2 H+ + phosphatidylserine dioctadec-11-enoyl → phosphatidylethanolamine dioctadec-11-enoyl + CO2 | cytosol | 4.1.1.65 | WP_100339717.1 | -
rxn09208_c0: Phosphatidylserine syntase (n-C16:0) | L-Serine + CDP-1,2-dihexadecanoylglycerol → CMP + 2 H+ + phosphatidylserine dihexadecanoyl | cytosol | 2.7.8.8 | WP_100340717.1 | -
rxn09200_c0: Phosphatidylserine decarboxylase (n-C16:0) | phosphatidylserine dihexadecanoyl + 2 H+ → phosphatidylethanolamine dihexadecanoyl + CO2 | cytosol | 4.1.1.65 | WP_100339717.1 | -
rxn08549_c0: glycerol-3-phosphate acyltransferase (C16:0) | Palmitoyl-ACP + 2 H+ + Glycerol-3-phosphate → 1-hexadecanoyl-sn-glycerol 3-phosphate + ACP | cytosol | 2.3.1.15 | WP_211290073.1 or WP_008508386.1 or WP_100341870.1 | -
rxn09113_c0: Phosphatidylglycerol synthase (n-C18:0) | Glycerol-3-phosphate + CDP-1,2-dioctadecanoylglycerol → CMP + Phosphatidylglycerophosphate dioctadecanoyl | cytosol | 2.7.8.5 | - | -
rxn09106_c0: phosphatidylglycerol phosphate phosphatase (n-C18:0) | Phosphatidylglycerophosphate dioctadecanoyl + H2O → Phosphatidylglycerol dioctadecanoyl + Phosphate + H+ | cytosol | 3.1.3.27 | WP_100339684.1 | -
rxn10336_c0: stearoyl-cardiolipin synthase | 2 Phosphatidylglycerol dioctadecanoyl → Glycerol + Stearoylcardiolipin (B. subtilis) | cytosol | - | - | -
rxn08971_c0: NADH dehydrogenase (menaquinone-8 & 0 protons) | Menaquinone 8 + NADH + H+ → Menaquinol 8 + NAD | cytosol | 1.6.5.3 | WP_100340965.1 or WP_100341928.1 | -
rxn02046_c0: D-O-Phosphoserine phosphohydrolase | D-O-Phosphoserine + H2O → D-Serine + Phosphate | cytosol | 3.1.3.3 | WP_100341994.1 | -
rxn05390_c0: 7-methyl-3-hydroxy-octanoyl-ACP hydro-lyase | 7-methyl-3-hydroxy-octanoyl-ACP ⇌ H2O + 7-methyl-trans-oct-2-enoyl-ACP | cytosol | 4.2.1.0 | WP_100341861.1 or WP_100339949.1 | -
rxn05440_c0: 7-methyl-trans-oct-2-enoyl-ACP:NAD+ oxidoreductase (A-specific) | NADH + 7-methyl-trans-oct-2-enoyl-ACP + H+ → NAD + 7-methyl-octanoyl-ACP | cytosol | 1.3.1.0 | WP_100339894.1 or WP_100342352.1 | -
rxn05437_c0: 12-methyl-trans-tetra-dec-2-enoyl-ACP:NAD+ oxidoreductase (A-specific) | 12-methyl-trans-tetra-dec-2-enoyl-ACP + NADH + H+ → 12-methyl-tetra-decanoyl-ACP + NAD | cytosol | 1.3.1.0 | WP_100339894.1 or WP_100342352.1 | -
rxn08336_c0: dihydroorotic acid (menaquinone-8) | S-Dihydroorotate + Menaquinone 8 → Orotate + Menaquinol 8 | cytosol | 1.3.3.1 | WP_100341949.1 | -
rxn00460_c0: UTP:pyruvate 2-O-phosphotransferase | UTP + Pyruvate → UDP + Phosphoenolpyruvate + H+ | cytosol | 2.7.1.40 | WP_100340206.1 | -
rxn03264_c0: ATP:L-selenomethione S-adenosyltransferase | Selenomethionine + H2O + ATP → Se-Adenosylselenomethionine + Phosphate + PPi + H+ | cytosol | 2.5.1.6 | WP_100339973.1 | -
rxn10060_c0: NAD kinase (dTTP) | TTP + NAD → dTDP + NADP + H+ | cytosol | 2.7.1.23 | WP_100340660.1 | -
rxn10307_c0: palmitoyl-lipoteichoic acid synthesis (n=24), linked, N-acetylglucosamine substituted | Palmitoyllipoteichoic acid (n=24), linked, unsubstituted + 24 UDP-N-acetylglucosamine ⇌ Palmitoyllipoteichoic acid (n=24), linked, N-acetyl-D-glucosamine + 24 UDP | cytosol | 2.7.8.- | WP_100341781.1 | -
rxn12638_c0: methionyl aminopeptidase | gly-pro-L + H2O → L-Proline + Glycine | cytosol | - | WP_100339621.1 or WP_100342661.1 or WP_100339407.1 | -
rxn09105_c0: phosphatidylglycerol phosphate phosphatase (n-C16:1) | Phosphatidylglycerophosphate dihexadec-9-enoyl + H2O → Phosphatidylglycerol dihexadec-9-enoyl + Phosphate + H+ | cytosol | 3.1.3.27 | WP_100339684.1 | -
rxn05248_c0: FACOAL150(anteiso) | fa4 + ATP + CoA → fa4coa + PPi + AMP | cytosol | 6.2.1.3 | WP_100340419.1 | -
rxn10222_c0: isotetradecanoyl-phosphatidate cytidylyltransferase | 1,2-diisotetradecanoyl-sn-glycerol 3-phosphate + CTP → PPi + H+ + CDP-1,2-diisotetradecanoylglycerol | cytosol | 2.7.7.41 | WP_100339716.1 | -
rxn10314_c0: anteisopentadecanoyl-lipoteichoic acid synthesis (n=24), linked, N-acetylglucosamine substituted | Anteisopentadecanoyllipoteichoic acid (n=24), linked, unsubstituted + 24 UDP-N-acetylglucosamine ⇌ Anteisopentadecanoyllipoteichoic acid (n=24), linked, N-acetyl-D-glucosamine + 24 UDP | cytosol | 2.7.8.- | WP_100341781.1 | -
rxn05435_c0: 8-methyl-trans-dec-2-enoyl-ACP:NAD+ oxidoreductase (A-specific) | 8-methyl-trans-dec-2-enoyl-ACP + NADH + H+ → 8-methyl-decanoyl-ACP + NAD | cytosol | 1.3.1.0 | WP_100339894.1 or WP_100342352.1 | -
rxn05450_c0: 14-methyl-trans-pentadec-2-enoyl-ACP:NAD+ oxidoreductase (A-specific) | 14-methyl-trans-pentadec-2-enoyl-ACP + NADH + H+ → 14-methyl-pentadecanoyl-ACP + NAD | cytosol | 1.3.1.0 | WP_100339894.1 or WP_100342352.1 | -
rxn05443_c0: 13-methyl-trans-tetra-dec-2-enoyl-ACP:NAD+ oxidoreductase (A-specific) | 13-methyl-trans-tetra-dec-2-enoyl-ACP + NADH + H+ → 13-methyl-tetra-decanoyl-ACP + NAD | cytosol | 1.3.1.0 | WP_100339894.1 or WP_100342352.1 | -
rxn00609_c0: myo-Inositol-1-phosphate synthase | Inositol 1-phosphate ⇌ D-glucose-6-phosphate | cytosol | - | WP_100340919.1 | -
rxn05448_c0: 10-methyl-trans-undec-2-enoyl-ACP:NAD+ oxidoreductase (A-specific) | 10-methyl-trans-undec-2-enoyl-ACP + NADH + H+ → 10-methyl-undecanoyl-ACP + NAD | cytosol | 1.3.1.0 | WP_100339894.1 or WP_100342352.1 | -
rxn05446_c0: 6-methyl-trans-hept-2-enoyl-ACP:NAD+ oxidoreductase (A-specific) | 6-methyl-trans-hept-2-enoyl-ACP + NADH + H+ → 6-methyl-heptanoyl-ACP + NAD | cytosol | 1.3.1.0 | WP_100339894.1 or WP_100342352.1 | -
rxn05398_c0: 11-methyl-3-hydroxy-dodecanoyl-ACP hydro-lyase | 11-methyl-3-hydroxy-dodecanoyl-ACP ⇌ 11-methyl-trans-dodec-2-enoyl-ACP + H2O | cytosol | 4.2.1.0 | WP_100341861.1 or WP_100339949.1 | -
rxn05442_c0: 11-methyl-trans-dodec-2-enoyl-ACP:NAD+ oxidoreductase (A-specific) | NADH + H+ + 11-methyl-trans-dodec-2-enoyl-ACP → 11-methyl-dodecanoyl-ACP + NAD | cytosol | 1.3.1.0 | WP_100339894.1 or WP_100342352.1 | -
rxn09562_c0: guanylate kinase (GMP:dATP) | H+ + dATP + GMP ⇌ GDP + dADP | cytosol | - | WP_100340200.1 | -
rxn13784_c0: RNA transcription | → RNA transcription | cytosol | - | (WP_100340255.1 or WP_100340254.1) and WP_100340368.1 and WP_100340203.1 and (WP_100341901.1 or WP_100341161.1) and WP_100342656.1 and (WP_100340255.1 or WP_100340254.1) and WP_100339932.1 and WP_100340591.1 | -
rxn07976_c0: 3-hydroxyacyl-[acyl-carrier-protein] dehydratase (n-C12:1) | (R)-3-hydroxy-cis-dodec-5-enoyl-[acyl-carrier protein] ⇌ trans-3-cis-5-dodecenoyl-[acyl-carrier protein] + H2O | cytosol | 4.2.1.61 | WP_100341861.1 or WP_100339949.1 | -
rxn08893_c0: murein D,D-carboxypeptidase (murein5p4p) (periplasm) | two linked disacharide pentapeptide and tetrapeptide murein units (uncrosslinked, middle of chain) + H2O ⇌ D-Alanine + two linked disacharide tetrapeptide murein units (uncrosslinked, middle of chain) | cytosol | 3.4.16.4 | WP_100342391.1 or WP_100341816.1 | -
rxn09359_c0: UDP-N-acetylmuramoyl-L-alanyl-D-gamma-glutamyl-meso-2,6-diaminopimelate-D-alanine L,D-carboxypeptidase | UDP-N-acetylmuramoyl-L-alanyl-D-gamma-glutamyl-meso-2,6-diaminopimelate-D-alanine + H2O ⇌ UDP-N-acetylmuramoyl-L-alanyl-D-gamma-glutamyl-meso-2-6-diaminopimelate + D-Alanine | cytosol | - | WP_100339768.1 | -